One subsystem of AGORA2 Sarcina nov ERR1022372, a genome-scale metabolic model of Sarcina nov ERR1022372, version 2.01: 4 reactions and 8 genes.

1. 5 carboxy 2 oxohept 3 enedioate decarboxylation, EC 4.1.1.68
   5-Carboxy-2-oxohept-3-enedioate + proton => 2-Hydroxyhepta-2-4-dienedioate + Carbon dioxide  (cytosol)
   Genes: ERR1022372.contigs.RAST.CDS.1287

2. prephenate dehydrogenase, EC 1.3.1.12
   Nicotinamide adenine dinucleotide + Prephenate => 3-(4-hydroxyphenyl)pyruvate + Carbon dioxide + Nicotinamide adenine dinucleotide - reduced  (cytosol)
   Genes: ERR1022372.contigs.RAST.CDS.2496

3. Tyrosine Transaminase, EC 2.6.1.1, 2.6.1.5, 2.6.1.57, 2.6.1.9
   2-Oxoglutarate + L-tyrosine <=> 3-(4-hydroxyphenyl)pyruvate + L-glutamate  (cytosol)
   Genes: (ERR1022372.contigs.RAST.CDS.1860 or ERR1022372.contigs.RAST.CDS.3196 or ERR1022372.contigs.RAST.CDS.2423 or ERR1022372.contigs.RAST.CDS.3219 or ERR1022372.contigs.RAST.CDS.3163 or ERR1022372.contigs.RAST.CDS.3136) or ERR1022372.contigs.RAST.CDS.1860

4. PrephenateNADP+ oxidoreductase(decarboxylating), EC 1.3.1.13
   Nicotinamide adenine dinucleotide phosphate + Prephenate => 3-(4-hydroxyphenyl)pyruvate + Carbon dioxide + Nicotinamide adenine dinucleotide phosphate - reduced  (cytosol)
   Genes: ERR1022372.contigs.RAST.CDS.2496

Genes: ERR1022372.contigs.RAST.CDS.1287, ERR1022372.contigs.RAST.CDS.2496, ERR1022372.contigs.RAST.CDS.1860, ERR1022372.contigs.RAST.CDS.3196, ERR1022372.contigs.RAST.CDS.2423, ERR1022372.contigs.RAST.CDS.3219, ERR1022372.contigs.RAST.CDS.3163, ERR1022372.contigs.RAST.CDS.3136

Subsystem: Tyrosine metabolism